One subsystem of 888817.3 (emmamglass/ProbioticsAndWomensHealth), a genome-scale metabolic model of Streptococcus sanguinis SK405: 6 reactions and 10 genes.
The model file names no subsystems; reactions are grouped by the subsystem or pathway that their identifiers have in BiGG, VMH, KEGG or MetaCyc, so a group may be only a fragment of its pathway.
Gene identifiers with a prefix, such as ssa:SSA_1090, appear to be sequence matches in KEGG and can belong to other species.

1. Hexokinase, EC 2.7.1.1, 2.7.1.2
   D-Glucose + ATP ⇌ ADP + H+ + D-glucose-6-phosphate  (cytosol)
   Genes: ssa:SSA_1090 or fmo:C4N19_01680 or bmv:BMASAVP1_A0778 or sui:SSUJS14_0202 or myl:C3E77_01360

2. Dttp:Alpha-D-Glucose-1-Phosphate Thymidylyltransferase, EC 2.7.7.24
   Glucose-1-phosphate + TTP ⇌ PPi + dTDPglucose  (cytosol)
   Genes: soi:I872_05305

3. Dtdp-Glucose 4,6-Dehydratase, EC 4.2.1.46
   dTDPglucose → H2O + dTDP-4-oxo-6-deoxy-D-glucose  (cytosol)
   Genes: ssa:SSA_1409

4. dTDP-4-dehydro-6-deoxy-D-glucose 3,5-epimerase, EC 5.1.3.13
   dTDP-4-oxo-6-deoxy-D-glucose ⇌ dTDP-4-oxo-L-rhamnose  (cytosol)
   Genes: ssa:SSA_1410

5. Dtdp-4-Dehydrorhamnose Reductase, EC 1.1.1.133
   NADPH + H+ + dTDP-4-oxo-L-rhamnose ⇌ dTDP-rhamnose + NADP  (cytosol)
   Genes: ssa:SSA_0858

6. Myo-Inositol-1(Or 4)-Monophosphatase, EC 3.1.3.25
   Inositol 3-phosphate + H2O → Phosphate + L-Inositol  (cytosol)
   Genes: ssa:SSA_0939

Subsystem: Streptomycin biosynthesis